SRR9220590.asm1 (Gibbons-Lab/2021_microbiome_course_data): Amino acids and related molecules
Organism: an organism or community that the file does not name
19 reactions and 15 genes.
The model file names no subsystems; reactions are grouped by the subsystem or pathway that their identifiers have in BiGG, VMH, KEGG or MetaCyc, so a group may be only a fragment of its pathway.

1. Tetrahydrodipicolinate acetyltransferase (APATi), EC 2.3.1.-, 2.3.1.89
   Acetyl-CoA + H2O + 2,3,4,5-Tetrahydrodipicolinate ⇌ N Acetyl L 2 amino 6 oxopimelate + Coenzyme A  (cytosol)

2. Acetyl L L diaminopimelate aminotransferase (APTA1i)
   N Acetyl L 2 amino 6 oxopimelate + L-Glutamate → N6 Acetyl LL 2 6 diaminopimelate + 2-Oxoglutarate  (cytosol)
   Genes: k141_103_283

3. N6 acetyl LL 2 6 diaminoheptanedioate amidohydrolase (ADPDA)
   N6 Acetyl LL 2 6 diaminopimelate + H2O ⇌ LL-2,6-Diaminoheptanedioate + Acetate  (cytosol)
   Genes: k141_73_10

4. Histidinol phosphate transaminase (HSTPTr), EC 2.6.1.9
   L-Glutamate + 3-(Imidazol-4-yl)-2-oxopropyl phosphate ⇌ 2-Oxoglutarate + L-Histidinol phosphate  (cytosol)
   Genes: k141_103_68 or k141_15_8 or k141_42_69

5. Dihydroxy acid dehydratase  2 3 dihydroxy 3 methylpentanoate (DHAD3)
   (R)-2,3-Dihydroxy-3-methylpentanoate → R 2 Oxo 3 methylpentanoate + H2O  (cytosol)
   Genes: k141_67_117

6. Isoleucine dehydrogenase (ILEDHr), EC 1.4.1.20, 1.4.1.9
   H2O + L-Isoleucine + Nicotinamide adenine dinucleotide ⇌ R 2 Oxo 3 methylpentanoate + H+ + Nicotinamide adenine dinucleotide - reduced + Ammonium  (cytosol)

7. 3 hydroxyisobutyryl CoA hydrolase (HIBHr), EC 3.1.2.4
   H2O + S 3 Hydroxyisobutyryl CoA C25H38N7O18P3S → 3-Hydroxy-2-methylpropanoate + Coenzyme A + 2 H+  (cytosol)

8. 3 hydroxyisobutyrate dehydrogenase (HIBD)
   3-Hydroxy-2-methylpropanoate + Nicotinamide adenine dinucleotide → 2-Methyl-3-oxopropanoate + H+ + Nicotinamide adenine dinucleotide - reduced  (cytosol)
   Genes: k141_49_9 or k141_62_35

9. Imidazole glycerol 3 phosphate synthase (IG3PS_1), EC 2.4.2.-, 4.1.3.-
   L-Glutamine + 5-[(5-phospho-1-deoxyribulos-1-ylamino)methylideneamino]-1-(5-phosphoribosyl)imidazole-4-carboxamide → 5-Amino-1-(5-Phospho-D-ribosyl)imidazole-4-carboxamide + D-erythro-1-(Imidazol-4-yl)glycerol 3-phosphate + L-Glutamate + H+  (cytosol)
   Genes: k141_15_7 or (k141_15_7 and k141_15_8)

10. Imidazoleglycerol phosphate dehydratase (IGPDH_1), EC 4.2.1.19
   D-erythro-1-(Imidazol-4-yl)glycerol 3-phosphate → H2O + 3-(Imidazol-4-yl)-2-oxopropyl phosphate  (cytosol)
   Genes: k141_39_107

11. Ornithine transacetylase (ORNTAC_1), EC 2.3.1.35
   N2-Acetyl-L-ornithine + L-Glutamate ⇌ N-Acetyl-L-glutamate + L Ornithine  (cytosol)
   Genes: k141_103_90

12. Ornithine carbamoyltransferase (OCBT_1), EC 2.1.3.3
   Carbamoyl phosphate + L Ornithine ⇌ L-Citrulline + H+ + Phosphate  (cytosol)
   Genes: k141_103_319

13. L methionine R oxide reductase  trdrd (METSR_R1)
   L methionine R oxide + Reduced thioredoxin → H2O + L-Methionine + Oxidized thioredoxin  (cytosol)

14. L methionine S oxide reductase  trdrd (METSR_S1), EC 1.8.4.13, 1.8.4.14
   L Methionine S oxide + Reduced thioredoxin → H2O + L-Methionine + Oxidized thioredoxin  (cytosol)

15. Phosphoribosyl AMP cyclohydrolase (PRAMPC_1), EC 3.5.4.19
   H2O + 1-(5-Phosphoribosyl)-AMP → 1-(5-Phosphoribosyl)-5-[(5-phosphoribosylamino)methylideneamino]imidazole-4-carboxamide  (cytosol)
   Genes: k141_39_106

16. Sulfinoalanine decarboxylase (SALADC2), EC 4.1.1.15, 4.1.1.29
   L-Cysteate + H+ → CO2 + Taurine  (cytosol)

17. O succinylhomoserine lyase  methanethiol (SHSL3), EC 4.2.99.9
   Methanethiol + O-Succinyl-L-homoserine → H+ + L-Methionine + Succinate  (cytosol)
   Genes: k141_31_41

18. Tryptophanase  L cysteine (TRPAS1), EC 4.4.1.1, 4.4.1.28, 4.4.1.8
   L-Cysteine + H2O → Hydrogen sulfide + Ammonium + Pyruvate  (cytosol)
   Genes: k141_31_41

19. 2 keto 4 methylthiobutyrate transamination (UNK5)
   2-keto-4-methylthiobutyrate + L-Aspartate → L-Methionine + Oxaloacetate  (cytosol)
   Genes: k141_80_78

Genes: k141_73_10, k141_103_283, k141_67_117, k141_49_9, k141_62_35, k141_103_68, k141_15_8, k141_42_69, k141_15_7, k141_39_107, k141_103_319, k141_103_90, k141_39_106, k141_31_41, k141_80_78